One subsystem of P1_H3 (Mvgnu/glyclact), a genome-scale metabolic model of an organism or community that the file does not name: 14 reactions and 14 genes.
The model file names no subsystems; reactions are grouped by the subsystem or pathway that their identifiers have in BiGG, VMH, KEGG or MetaCyc, so a group may be only a fragment of its pathway.

1. Allantoate amidinohydrolase  reversible, EC 3.5.3.4
   Allantoate + H2O <=> (-)-Ureidoglycolate + Urea  (cytosol)

2. Phosphoribosylpyrophosphate synthetase, EC 2.7.6.1
   ATP + Alpha-D-Ribose 5-phosphate <=> AMP + H+ + 5-Phospho-alpha-D-ribose 1-diphosphate  (cytosol)
   Genes: PNJCJDOM_04332

3. ATP phosphoribosyltransferase, EC 2.4.2.17
   ATP + 5-Phospho-alpha-D-ribose 1-diphosphate => Diphosphate + 1-(5-Phosphoribosyl)-ATP  (cytosol)
   Genes: PNJCJDOM_02124

4. Phosphoribosyl-ATP pyrophosphatase, EC 3.6.1.31
   H2O + 1-(5-Phosphoribosyl)-ATP => H+ + Diphosphate + 1-(5-Phosphoribosyl)-AMP  (cytosol)
   Genes: PNJCJDOM_02117 or PNJCJDOM_02118

5. Phosphoribosyl-AMP cyclohydrolase, EC 3.5.4.19
   H2O + 1-(5-Phosphoribosyl)-AMP => 1-(5-Phosphoribosyl)-5-[(5-phosphoribosylamino)methylideneamino]imidazole-4-carboxamide  (cytosol)
   Genes: PNJCJDOM_02117 or PNJCJDOM_02118

6. 1-(5-phosphoribosyl)-5-[(5-phosphoribosylamino)methylideneamino)imidazole-4-carboxamide isomerase, EC 5.3.1.16
   1-(5-Phosphoribosyl)-5-[(5-phosphoribosylamino)methylideneamino]imidazole-4-carboxamide <=> 5-[(5-phospho-1-deoxyribulos-1-ylamino)methylideneamino]-1-(5-phosphoribosyl)imidazole-4-carboxamide  (cytosol)
   Genes: PNJCJDOM_02120

7. Imidazole-glycerol-3-phosphate synthase, EC 2.4.2.-, 4.1.3.-
   L-Glutamine + 5-[(5-phospho-1-deoxyribulos-1-ylamino)methylideneamino]-1-(5-phosphoribosyl)imidazole-4-carboxamide => 5-Amino-1-(5-Phospho-D-ribosyl)imidazole-4-carboxamide + D-erythro-1-(Imidazol-4-yl)glycerol 3-phosphate + L-Glutamate + H+  (cytosol)
   Genes: PNJCJDOM_02119 or (PNJCJDOM_02119 and PNJCJDOM_02121)

8. Imidazoleglycerol-phosphate dehydratase, EC 4.2.1.19
   D-erythro-1-(Imidazol-4-yl)glycerol 3-phosphate => H2O + 3-(Imidazol-4-yl)-2-oxopropyl phosphate  (cytosol)
   Genes: PNJCJDOM_02122

9. Histidinol-phosphate transaminase, EC 2.6.1.9
   L-Glutamate + 3-(Imidazol-4-yl)-2-oxopropyl phosphate => 2-Oxoglutarate + L-Histidinol phosphate  (cytosol)
   Genes: PNJCJDOM_04801

10. Histidinol-phosphatase, EC 3.1.3.15
   H2O + L-Histidinol phosphate => L-Histidinol + Phosphate  (cytosol)
   Genes: PNJCJDOM_02116 or PNJCJDOM_02122

11. Histidinol dehydrogenase, EC 1.1.1.23
   H2O + L-Histidinol + 2 NAD+ => 3 H+ + L-Histidine + 2 NADH  (cytosol)
   Genes: PNJCJDOM_02123

12. Histidase r, EC 4.3.1.3
   L-Histidine => Ammonium + Urocanate  (cytosol)
   Genes: PNJCJDOM_02012

13. Urocanase, EC 4.2.1.49
   H2O + Urocanate => 4-Imidazolone-5-propanoate  (cytosol)
   Genes: PNJCJDOM_02013

14. Imidazolonepropionase, EC 3.5.2.7
   4-Imidazolone-5-propanoate + H2O => N-Formimidoyl-L-glutamate  (cytosol)
   Genes: PNJCJDOM_04829

Subsystem: Histidine metabolism